Gut microbiome atlas model msp_0158: Reactions with no subsystem (part 1 of 3)
Organism: [Eubacterium] sp. CAG:252 (metagenomic species pangenome msp_0158)
582 reactions.

1. Raffinose:raffinose alpha-D-galactosyltransferase, EC 2.4.1.166
   2 Melitose <=> Sucrose + 1F-alpha-D-Galactosylraffinose  (cytosol)

2. 4-(4-Deoxy-beta-D-gluc-4-enuronosyl)-D-galacturonate lyase, EC 4.2.2.6
   4-(4-Deoxy-beta-D-gluc-4-enuronosyl)-D-galacturonate => 2 5-Dehydro-4-deoxy-D-glucuronate  (cytosol)

3. Triphosphate phosphohydrolase, EC 3.6.1.25, 3.6.1.1
   Phosphate + PPi => H2O + Triphosphate  (cytosol)

4. ATP:polyphosphate phosphotransferase, EC 2.7.4.1
   ADP + H+ + Triphosphate => ATP + PPi  (cytosol)

5. adenylate kinase (Inorganic triphosphate), EC 2.7.4.3
   AMP + H+ + Triphosphate <=> ADP + PPi  (cytosol)

6. S-Adenosyl-L-homocysteine aminohydrolase, EC 3.5.4.28
   NH3 + S-Inosyl-L-homocysteine => H2O + S-Adenosyl-homocysteine + H+  (cytosol)

7. S-Adenosyl-L-methionine:uroporphyrin-III C-methyltransferase, EC 2.1.1.107
   2 S-Adenosyl-L-methionine + 2 H+ + Uroporphyrin III <=> 2 S-Adenosyl-homocysteine + Sirohydrochlorin  (cytosol)

8. S-adenosyl-L-methionine:cobalt-factor-II C20-methyltransferase, EC 2.1.1.151
   S-Adenosyl-L-methionine + Cobalt-precorrin 2 <=> S-Adenosyl-homocysteine + H+ + Cobalt-precorrin 3  (cytosol)

9. uroporphyrinogen methyltransferase, EC 2.1.1.107
   2 S-Adenosyl-L-methionine + UroporphyrinogenIII <=> 2 S-Adenosyl-homocysteine + 4 H+ + Sirohydrochlorin  (cytosol)

10. S-adenosyl-L-methionine:dTDP-3-amino-3,4,6-trideoxy-D-glucoseN-methyltransferase (dTDP-D-desosamine-forming), EC 2.1.1.-
   2 S-Adenosyl-L-methionine + dTDP-3-amino-3,4,6-trideoxy-D-glucose <=> 2 S-Adenosyl-homocysteine + dTDP-alpha-D-desosamine  (cytosol)

11. sirohydrochlorin ferrochelatase
   Fe2+ + Sirohydrochlorin <=> 2 H+ + Siroheme  (cytosol)

12. Biomass_Bacteria
   54.613 H2O + 59.98 ATP + 0.001787 NAD + 4.5e-05 NADH + 0.000335 NADPH + 0.000112 NADP + 0.000168 CoA + 0.01128 NH3 + 0.000223 FAD + 0.000223 Pyridoxal phosphate + 0.000223 S-Adenosyl-L-methionine + 0.000279 Acetyl-CoA + 0.2557 L-Glutamate + 0.000223 Heme + 0.003008 Mn2+ + 0.5953 Glycine + 0.003008 Zn2+ + 0.4991 L-Alanine + 0.2091 GTP + 0.3334 L-Lysine + 0.2342 L-Aspartate + 0.000223 GSH + 0.00376 Sulfate + 0.2874 L-Arginine + 0.1298 CTP + 0.2557 L-Glutamine + 0.2097 L-Serine + 0.000223 TPP + 0.003008 Cu2+ + 0.1493 L-Methionine + 0.1401 UTP + 0.004512 Ca2+ + 0.05523 L-Tryptophan + 0.18 L-Phenylalanine + 0.134 L-Tyrosine + 3.1e-05 Malonyl-CoA + 9.8e-05 Succinyl-CoA + 0.08899 L-Cysteine + 0.000223 Tetrahydrofolate + 0.004512 Cl- + 0.4378 L-Leucine + 0.02481 dATP + 0.03327 Putrescine + 0.0921 L-Histidine + 0.000223 5-10-Methylenetetrahydrofolate + 0.2148 L-Proline + 0.2342 L-Asparagine + 0.003008 Co2+ + 0.4119 L-Valine + 0.2465 L-Threonine + 0.000223 10-Formyltetrahydrofolate + 0.000223 Chorismate + 0.000223 Riboflavin + 0.02561 dGTP + 0.007519 Mg + 0.006744 Spermidine + 0.2823 L-Isoleucine + 0.000223 5-Methyltetrahydrofolate + 0.02561 dCTP + 0.02481 TTP + 0.000223 Siroheme + 5.5e-05 Bactoprenyl diphosphate + 0.006767 Fe2+ + 0.006767 fe3 + 0.001345 two linked disacharide tripeptide murein units (uncrosslinked, middle of chain) + 0.000605 two disacharide linked murein units, tripeptide crosslinked tetrapeptide (A2pm->D-ala) (middle of chain) + 0.005381 two linked disacharide tetrapeptide murein units (uncrosslinked, middle of chain) + 0.005448 two disacharide linked murein units, tetrapeptide corsslinked tetrapeptide (A2pm->D-ala) (middle of chain) + 0.000673 three disacharide linked murein units (tetrapeptide crosslinked tetrapeptide (A2pm->D-ala) & tetrapeptide corsslinked tetrapeptide (A2pm->D-ala)) (middle of chain) => 59.81 ADP + 58.8062 Phosphate + 0.7498 PPi + 59.81 H+ + Biomass  (cytosol)

13. D-Mannitol-1-phosphate:NAD+ 5-oxidoreductase, EC 1.1.1.17
   NAD + D-mannitol-1-phosphate <=> NADH + H+ + D-fructose-6-phosphate  (cytosol)

14. Pyrophosphate:D-fructose-6-phosphate 1-phosphotransferase, EC 2.7.1.90
   PPi + D-fructose-6-phosphate => Phosphate + H+ + D-fructose-1,6-bisphosphate  (cytosol)

15. CTP:D-fructose-6-phosphate 1-phosphotransferase, EC 2.7.1.11
   CTP + D-fructose-6-phosphate => CDP + D-fructose-1,6-bisphosphate  (cytosol)

16. CTP:pyruvate O2-phosphotransferase, EC 2.7.1.40
   Phosphoenolpyruvate + CDP => Pyruvate + CTP  (cytosol)

17. Cystathionine L-homocysteine-lyase (deaminating), EC 4.4.1.8
   H2O + Cystathionine <=> NH3 + Pyruvate + Homocysteine  (cytosol)

18. 2-Acetolactate pyruvate-lyase (carboxylating), EC 2.2.1.6
   TPP + ALCTT <=> Pyruvate + 2-Hydroxyethyl-ThPP  (cytosol)

19. rxn05938, EC 1.2.7.1
   CoA + Pyruvate + Oxidizedferredoxin => CO2 + Acetyl-CoA + H+ + Reducedferredoxin  (cytosol)

20. Acetyl-CoA:maltose O-acetyltransferase, EC 2.3.1.79
   Acetyl-CoA + Maltose => CoA + Acetyl-maltose  (cytosol)

21. Acetyl-CoA:kanamycin-B N6'-acetyltransferase, EC 2.3.1.82
   Acetyl-CoA + Bekanamycin => CoA + H+ + N6'-Acetylkanamycin-B  (cytosol)

22. dTDP-4-acetamido-4,6-dideoxy-D-glucose:2-oxoglutarate, EC 2.6.1.33
   CoA + 2-Oxoglutarate + H+ + dTDP-4-acetamido-4,6-dideoxy-D-glucose <=> Acetyl-CoA + L-Glutamate + dTDP-4-oxo-6-deoxy-D-glucose  (cytosol)

23. Acetyl-CoA:chloramphenicol O3-acetyltransferase, EC 2.3.1.28
   Acetyl-CoA + Chloramphenicol => CoA + Chloramphenicol 3-acetate  (cytosol)

24. KAS8, EC 2.3.1.41
   14 NADPH + Acetyl-CoA + 20 H+ + 7 Malonyl-CoA => 6 H2O + 14 NADP + 8 CoA + 7 CO2 + Palmitate  (cytosol)

25. b-ketoacyl synthetase (n-C14:0), EC 2.3.1.41
   12 NADPH + Acetyl-CoA + 17 H+ + 6 Malonyl-CoA => 5 H2O + 12 NADP + 7 CoA + 6 CO2 + Myristic acid  (cytosol)

26. Acyl-CoA:beta-D-galactoside 6-acetyltransferase, EC 2.3.1.18
   Acetyl-CoA + beta-D-Galactoside => CoA + 6-Acetyl-beta-D-galactoside  (cytosol)

27. Acetyl-CoA:2-deoxystreptamine-antibiotic N3'-acetyltransferase, EC 2.3.1.81
   Acetyl-CoA + 2-Deoxystreptamine antibiotic => CoA + N3'-Acetyl-2-deoxystreptamine antibiotic  (cytosol)

28. Acetyl-CoA:carbon-dioxide ligase (ADP-forming), EC 6.4.1.2
   Acetyl-CoA + Carboxybiotin-carboxyl-carrier protein => Malonyl-CoA + Holo-[carboxylase]  (cytosol)

29. KAS1, EC 2.3.1.41
   10 NADPH + 14 H+ + 5 Malonyl-CoA + Isobutyryl-CoA => 4 H2O + 10 NADP + 6 CoA + 5 CO2 + fa1  (cytosol)

30. FACOAL140(ISO), EC 6.2.1.3
   ATP + CoA + H+ + fa1 => PPi + AMP + fa1coa  (cytosol)

31. G3POA_BS, EC 2.3.1.15
   Glycerol-3-phosphate + 0.1 Palmitoyl-CoA + 0.03 strcoa + 0.03 Myristoyl-CoA + 0.07 fa11coa + 0.17 fa12coa + 0.01 fa1coa + 0.2 fa3coa + 0.34 fa4coa + 0.05 fa6coa <=> CoA + 0.01 1ag3p_BS  (cytosol)

32. glycerol-3-phosphate O-acyltransferase, EC 2.3.1.15
   Glycerol-3-phosphate + 0.1 Palmitoyl-CoA + 0.03 strcoa + 0.03 Myristoyl-CoA + 0.07 Iso-C17:0 CoA + 0.17 Anteiso-C17:0 CoA + 0.01 Iso-C14:0 CoA + 0.2 Iso-C15:0 CoA + 0.34 Anteiso-C15:0 CoA + 0.05 Iso-C16:0 CoA <=> CoA + 0.01 1ag3p_BS  (cytosol)

33. isotetradecanoyl-glycerol-3-phosphate O-acyltransferase, EC 2.3.1.15
   Glycerol-3-phosphate + fa1coa => CoA + 1-isotetradecanoyl-sn-glycerol 3-phosphate  (cytosol)

34. isotetradecanoyl-1-acylglycerol-3-phosphate O-acyltransferase, EC 2.3.1.51
   fa1coa + 1-isotetradecanoyl-sn-glycerol 3-phosphate => CoA + 1,2-diisotetradecanoyl-sn-glycerol 3-phosphate  (cytosol)

35. isotetradecanoyl-phosphatidate cytidylyltransferase, EC 2.7.7.41
   CTP + 1,2-diisotetradecanoyl-sn-glycerol 3-phosphate <=> PPi + CDP-1,2-diisotetradecanoylglycerol  (cytosol)

36. isotetradecanoyl-CDPdiacylglycerol-serine O-phosphatidyltransferase, EC 2.7.8.8
   L-Serine + CDP-1,2-diisotetradecanoylglycerol => CMP + H+ + Diisotetradecanoylphosphatidylserine  (cytosol)

37. isotetradecanoyl-CDPdiacylglycerol:sn-glycerol-3-phosphate 3-phosphatidyltransferase, EC 2.7.8.5
   Glycerol-3-phosphate + CDP-1,2-diisotetradecanoylglycerol => CMP + Diisotetradecanoylphosphatidylglycerophosphate  (cytosol)

38. isotetradecanoyl-Phosphatidylglycerophosphate phosphohydrolase, EC 3.1.3.27
   H2O + Diisotetradecanoylphosphatidylglycerophosphate => Phosphate + H+ + Diisotetradecanoylphosphatidylglycerol  (cytosol)

39. isotetradecanoyl-phosphatidic acid phosphatase, EC 3.1.3.4
   H2O + 1,2-diisotetradecanoyl-sn-glycerol 3-phosphate => Phosphate + H+ + 1,2-Diisotetradecanoyl-sn-glycerol  (cytosol)

40. isotetradecanoyl-Diacylglycerol kinase, EC 2.7.1.107
   ATP + 1,2-Diisotetradecanoyl-sn-glycerol => ADP + 1,2-diisotetradecanoyl-sn-glycerol 3-phosphate  (cytosol)

41. fatty-acid--CoA ligase (Iso-C14:0), EC 6.2.1.3
   ATP + CoA + H+ + fa1 => PPi + AMP + Iso-C14:0 CoA  (cytosol)

42. KAS11, EC 2.3.1.41
   12 NADPH + 17 H+ + 6 Malonyl-CoA + Isovaleryl-CoA => 5 H2O + 12 NADP + 7 CoA + 6 CO2 + fa11  (cytosol)

43. FACOAL170(ISO), EC 6.2.1.3
   ATP + CoA + H+ + fa11 => PPi + AMP + fa11coa  (cytosol)

44. isoheptadecanoyl-glycerol-3-phosphate O-acyltransferase, EC 2.3.1.15
   Glycerol-3-phosphate + fa11coa => CoA + 1-isoheptadecanoyl-sn-glycerol 3-phosphate  (cytosol)

45. isoheptadecanoyl-1-acylglycerol-3-phosphate O-acyltransferase, EC 2.3.1.51
   fa11coa + 1-isoheptadecanoyl-sn-glycerol 3-phosphate => CoA + 1,2-diisoheptadecanoyl-sn-glycerol 3-phosphate  (cytosol)

46. isoheptadecanoyl-phosphatidate cytidylyltransferase, EC 2.7.7.41
   CTP + 1,2-diisoheptadecanoyl-sn-glycerol 3-phosphate <=> PPi + CDP-1,2-diisoheptadecanoylglycerol  (cytosol)

47. isoheptadecanoyl-CDPdiacylglycerol-serine O-phosphatidyltransferase, EC 2.7.8.8
   L-Serine + CDP-1,2-diisoheptadecanoylglycerol => CMP + H+ + Diisoheptadecanoylphosphatidylserine  (cytosol)

48. isoheptadecanoyl-CDPdiacylglycerol:sn-glycerol-3-phosphate 3-phosphatidyltransferase, EC 2.7.8.5
   Glycerol-3-phosphate + CDP-1,2-diisoheptadecanoylglycerol => CMP + Diisoheptadecanoylphosphatidylglycerophosphate  (cytosol)

49. isoheptadecanoyl-Phosphatidylglycerophosphate phosphohydrolase, EC 3.1.3.27
   H2O + Diisoheptadecanoylphosphatidylglycerophosphate => Phosphate + H+ + Diisoheptadecanoylphosphatidylglycerol  (cytosol)

50. isoheptadecanoyl-phosphatidic acid phosphatase, EC 3.1.3.4
   H2O + 1,2-diisoheptadecanoyl-sn-glycerol 3-phosphate => Phosphate + H+ + 1,2-Diisoheptadecanoyl-sn-glycerol  (cytosol)

51. isoheptadecanoyl-Diacylglycerol kinase, EC 2.7.1.107
   ATP + 1,2-Diisoheptadecanoyl-sn-glycerol => ADP + 1,2-diisoheptadecanoyl-sn-glycerol 3-phosphate  (cytosol)

52. fatty-acid--CoA ligase (Iso-C17:0), EC 6.2.1.3
   ATP + CoA + H+ + fa11 => PPi + AMP + Iso-C17:0 CoA  (cytosol)

53. KAS12, EC 2.3.1.41
   12 NADPH + 17 H+ + 6 Malonyl-CoA + 2-Methylbutyryl-CoA => 5 H2O + 12 NADP + 7 CoA + 6 CO2 + fa12  (cytosol)

54. FACOAL170(anteiso), EC 6.2.1.3
   ATP + CoA + H+ + fa12 => PPi + AMP + fa12coa  (cytosol)

55. anteisoheptadecanoyl-glycerol-3-phosphate O-acyltransferase, EC 2.3.1.15
   Glycerol-3-phosphate + fa12coa => CoA + 1-anteisoheptadecanoyl-sn-glycerol 3-phosphate  (cytosol)

56. anteisoheptadecanoyl-1-acylglycerol-3-phosphate O-acyltransferase, EC 2.3.1.51
   fa12coa + 1-anteisoheptadecanoyl-sn-glycerol 3-phosphate => CoA + 1,2-dianteisoheptadecanoyl-sn-glycerol 3-phosphate  (cytosol)

57. anteisoheptadecanoyl-phosphatidate cytidylyltransferase, EC 2.7.7.41
   CTP + 1,2-dianteisoheptadecanoyl-sn-glycerol 3-phosphate <=> PPi + CDP-1,2-dianteisoheptadecanoylglycerol  (cytosol)

58. anteisoheptadecanoyl-CDPdiacylglycerol-serine O-phosphatidyltransferase, EC 2.7.8.8
   L-Serine + CDP-1,2-dianteisoheptadecanoylglycerol => CMP + H+ + Dianteisoheptadecanoylphosphatidylserine  (cytosol)

59. anteisoheptadecanoyl-CDPdiacylglycerol:sn-glycerol-3-phosphate 3-phosphatidyltransferase, EC 2.7.8.5
   Glycerol-3-phosphate + CDP-1,2-dianteisoheptadecanoylglycerol => CMP + Dianteisoheptadecanoylphosphatidylglycerophosphate  (cytosol)

60. anteisoheptadecanoyl-Phosphatidylglycerophosphate phosphohydrolase, EC 3.1.3.27
   H2O + Dianteisoheptadecanoylphosphatidylglycerophosphate => Phosphate + H+ + Dianteisoheptadecanoylphosphatidylglycerol  (cytosol)

61. anteisoheptadecanoyl-phosphatidic acid phosphatase, EC 3.1.3.4
   H2O + 1,2-dianteisoheptadecanoyl-sn-glycerol 3-phosphate => Phosphate + H+ + 1,2-Dianteisoheptadecanoyl-sn-glycerol  (cytosol)

62. anteisoheptadecanoyl-Diacylglycerol kinase, EC 2.7.1.107
   ATP + 1,2-Dianteisoheptadecanoyl-sn-glycerol => ADP + 1,2-dianteisoheptadecanoyl-sn-glycerol 3-phosphate  (cytosol)

63. fatty-acid--CoA ligase (anteiso-C17:0), EC 6.2.1.3
   ATP + CoA + H+ + fa12 => PPi + AMP + Anteiso-C17:0 CoA  (cytosol)

64. KAS3, EC 2.3.1.41
   10 NADPH + 14 H+ + 5 Malonyl-CoA + Isovaleryl-CoA => 4 H2O + 10 NADP + 6 CoA + 5 CO2 + fa3  (cytosol)

65. FACOAL150(ISO), EC 6.2.1.3
   ATP + CoA + H+ + fa3 => PPi + AMP + fa3coa  (cytosol)

66. isopentadecanoyl-glycerol-3-phosphate O-acyltransferase, EC 2.3.1.15
   Glycerol-3-phosphate + fa3coa => CoA + 1-isopentadecanoyl-sn-glycerol 3-phosphate  (cytosol)

67. isopentadecanoyl-1-acylglycerol-3-phosphate O-acyltransferase, EC 2.3.1.51
   fa3coa + 1-isopentadecanoyl-sn-glycerol 3-phosphate => CoA + 1,2-diisopentadecanoyl-sn-glycerol 3-phosphate  (cytosol)

68. isopentadecanoyl-phosphatidate cytidylyltransferase, EC 2.7.7.41
   CTP + 1,2-diisopentadecanoyl-sn-glycerol 3-phosphate <=> PPi + CDP-1,2-diisopentadecanoylglycerol  (cytosol)

69. isopentadecanoyl-CDPdiacylglycerol-serine O-phosphatidyltransferase, EC 2.7.8.8
   L-Serine + CDP-1,2-diisopentadecanoylglycerol => CMP + H+ + Diisopentadecanoylphosphatidylserine  (cytosol)

70. isopentadecanoyl-CDPdiacylglycerol:sn-glycerol-3-phosphate 3-phosphatidyltransferase, EC 2.7.8.5
   Glycerol-3-phosphate + CDP-1,2-diisopentadecanoylglycerol => CMP + Diisopentadecanoylphosphatidylglycerophosphate  (cytosol)

71. isopentadecanoyl-Phosphatidylglycerophosphate phosphohydrolase, EC 3.1.3.27
   H2O + Diisopentadecanoylphosphatidylglycerophosphate => Phosphate + H+ + Diisopentadecanoylphosphatidylglycerol  (cytosol)

72. isopentadecanoyl-phosphatidic acid phosphatase, EC 3.1.3.4
   H2O + 1,2-diisopentadecanoyl-sn-glycerol 3-phosphate => Phosphate + H+ + 1,2-Diisopentadecanoyl-sn-glycerol  (cytosol)

73. isopentadecanoyl-Diacylglycerol kinase, EC 2.7.1.107
   ATP + 1,2-Diisopentadecanoyl-sn-glycerol => ADP + 1,2-diisopentadecanoyl-sn-glycerol 3-phosphate  (cytosol)

74. fatty-acid--CoA ligase (Iso-C15:0), EC 6.2.1.3
   ATP + CoA + H+ + fa3 => PPi + AMP + Iso-C15:0 CoA  (cytosol)

75. KAS4, EC 2.3.1.41
   10 NADPH + 14 H+ + 5 Malonyl-CoA + 2-Methylbutyryl-CoA => 4 H2O + 10 NADP + 6 CoA + 5 CO2 + fa4  (cytosol)

76. FACOAL150(anteiso), EC 6.2.1.3
   ATP + CoA + H+ + fa4 => PPi + AMP + fa4coa  (cytosol)

77. anteisopentadecanoyl-glycerol-3-phosphate O-acyltransferase, EC 2.3.1.15
   Glycerol-3-phosphate + fa4coa => CoA + 1-anteisopentadecanoyl-sn-glycerol 3-phosphate  (cytosol)

78. anteisopentadecanoyl-1-acylglycerol-3-phosphate O-acyltransferase, EC 2.3.1.51
   fa4coa + 1-anteisopentadecanoyl-sn-glycerol 3-phosphate => CoA + 1,2-dianteisopentadecanoyl-sn-glycerol 3-phosphate  (cytosol)

79. anteisopentadecanoyl-phosphatidate cytidylyltransferase, EC 2.7.7.41
   CTP + 1,2-dianteisopentadecanoyl-sn-glycerol 3-phosphate <=> PPi + CDP-1,2-dianteisopentadecanoylglycerol  (cytosol)

80. anteisopentadecanoyl-CDPdiacylglycerol-serine O-phosphatidyltransferase, EC 2.7.8.8
   L-Serine + CDP-1,2-dianteisopentadecanoylglycerol => CMP + H+ + Dianteisopentadecanoylphosphatidylserine  (cytosol)

81. anteisopentadecanoyl-CDPdiacylglycerol:sn-glycerol-3-phosphate 3-phosphatidyltransferase, EC 2.7.8.5
   Glycerol-3-phosphate + CDP-1,2-dianteisopentadecanoylglycerol => CMP + Dianteisopentadecanoylphosphatidylglycerophosphate  (cytosol)

82. anteisopentadecanoyl-Phosphatidylglycerophosphate phosphohydrolase, EC 3.1.3.27
   H2O + Dianteisopentadecanoylphosphatidylglycerophosphate => Phosphate + H+ + Dianteisopentadecanoylphosphatidylglycerol  (cytosol)

83. anteisopentadecanoyl-phosphatidic acid phosphatase, EC 3.1.3.4
   H2O + 1,2-dianteisopentadecanoyl-sn-glycerol 3-phosphate => Phosphate + H+ + 1,2-Dianteisopentadecanoyl-sn-glycerol  (cytosol)

84. anteisopentadecanoyl-Diacylglycerol kinase, EC 2.7.1.107
   ATP + 1,2-Dianteisopentadecanoyl-sn-glycerol => ADP + 1,2-dianteisopentadecanoyl-sn-glycerol 3-phosphate  (cytosol)

85. fatty-acid--CoA ligase (anteiso-C15:0), EC 6.2.1.3
   ATP + CoA + H+ + fa4 => PPi + AMP + Anteiso-C15:0 CoA  (cytosol)

86. KAS6, EC 2.3.1.41
   12 NADPH + 17 H+ + 6 Malonyl-CoA + Isobutyryl-CoA => 5 H2O + 12 NADP + 7 CoA + 6 CO2 + fa6  (cytosol)

87. FACOAL160(ISO), EC 6.2.1.3
   ATP + CoA + H+ + fa6 => PPi + AMP + fa6coa  (cytosol)

88. isohexadecanoyl-glycerol-3-phosphate O-acyltransferase, EC 2.3.1.15
   Glycerol-3-phosphate + fa6coa => CoA + 1-isohexadecanoyl-sn-glycerol 3-phosphate  (cytosol)

89. isohexadecanoyl-1-acylglycerol-3-phosphate O-acyltransferase, EC 2.3.1.51
   fa6coa + 1-isohexadecanoyl-sn-glycerol 3-phosphate => CoA + 1,2-diisohexadecanoyl-sn-glycerol 3-phosphate  (cytosol)

90. isohexadecanoyl-phosphatidate cytidylyltransferase, EC 2.7.7.41
   CTP + 1,2-diisohexadecanoyl-sn-glycerol 3-phosphate <=> PPi + CDP-1,2-diisohexadecanoylglycerol  (cytosol)

91. isohexadecanoyl-CDPdiacylglycerol-serine O-phosphatidyltransferase, EC 2.7.8.8
   L-Serine + CDP-1,2-diisohexadecanoylglycerol => CMP + H+ + Diisohexadecanoylphosphatidylserine  (cytosol)

92. isohexadecanoyl-CDPdiacylglycerol:sn-glycerol-3-phosphate 3-phosphatidyltransferase, EC 2.7.8.5
   Glycerol-3-phosphate + CDP-1,2-diisohexadecanoylglycerol => CMP + Diisohexadecanoylphosphatidylglycerophosphate  (cytosol)

93. isohexadecanoyl-Phosphatidylglycerophosphate phosphohydrolase, EC 3.1.3.27
   H2O + Diisohexadecanoylphosphatidylglycerophosphate => Phosphate + H+ + Diisohexadecanoylphosphatidylglycerol  (cytosol)

94. isohexadecanoyl-phosphatidic acid phosphatase, EC 3.1.3.4
   H2O + 1,2-diisohexadecanoyl-sn-glycerol 3-phosphate => Phosphate + H+ + 1,2-Diisohexadecanoyl-sn-glycerol  (cytosol)

95. isohexadecanoyl-Diacylglycerol kinase, EC 2.7.1.107
   ATP + 1,2-Diisohexadecanoyl-sn-glycerol => ADP + 1,2-diisohexadecanoyl-sn-glycerol 3-phosphate  (cytosol)

96. fatty-acid--CoA ligase (Iso-C16:0), EC 6.2.1.3
   ATP + CoA + H+ + fa6 => PPi + AMP + Iso-C16:0 CoA  (cytosol)

97. b-ketoacyl synthetase (Anteiso-C17:1), EC 2.3.1.41
   11 NADPH + 16 H+ + 6 Malonyl-CoA + 2-Methylbutyryl-CoA <=> 5 H2O + 11 NADP + 7 CoA + 6 CO2 + Fatty acid (Anteiso-C17:1)  (cytosol)

98. fatty-acid--CoA ligase (anteiso-C17:1), EC 6.2.1.3
   ATP + CoA + Fatty acid (Anteiso-C17:1) => PPi + AMP + Anteiso-C17:1 CoA  (cytosol)

99. b-ketoacyl synthetase (n-C18:0), EC 2.3.1.41
   16 NADPH + Acetyl-CoA + 23 H+ + 8 Malonyl-CoA => 7 H2O + 16 NADP + 9 CoA + 8 CO2 + ocdca  (cytosol)

100. fatty-acid-CoA ligase (octadecanoate transport via vectoral Co-A coupling), EC 6.2.1.3
   ATP + CoA + H+ + ocdca => PPi + AMP + strcoa  (cytosol)

101. stearoyl-1-acylglycerol-3-phosphate O-acyltransferase, EC 2.3.1.51
   strcoa + 1-octadecanoyl-sn-glycerol 3-phosphate => CoA + 1,2-dioctadecanoyl-sn-glycerol 3-phosphate  (cytosol)

102. CDP-diacylglycerol synthetase (n-C18:0), EC 2.7.7.41
   CTP + 1,2-dioctadecanoyl-sn-glycerol 3-phosphate <=> PPi + CDP-1,2-dioctadecanoylglycerol  (cytosol)

103. Phosphatidylglycerol synthase (n-C18:0), EC 2.7.8.5
   Glycerol-3-phosphate + CDP-1,2-dioctadecanoylglycerol <=> CMP + Phosphatidylglycerophosphate dioctadecanoyl  (cytosol)

104. phosphatidylglycerol phosphate phosphatase (n-C18:0), EC 3.1.3.27
   H2O + Phosphatidylglycerophosphate dioctadecanoyl => Phosphate + H+ + Phosphatidylglycerol dioctadecanoyl  (cytosol)

105. Phosphatidylserine syntase (n-C18:0), EC 2.7.8.8
   L-Serine + CDP-1,2-dioctadecanoylglycerol => CMP + H+ + phosphatidylserine dioctadecanoyl  (cytosol)

106. Phosphatidylserine decarboxylase (n-C18:0), EC 4.1.1.65
   2 H+ + phosphatidylserine dioctadecanoyl <=> CO2 + phosphatidylethanolamine dioctadecanoyl  (cytosol)

107. Phosphatidate phosphatase (n-C18:0), EC 3.1.3.4
   H2O + 1,2-dioctadecanoyl-sn-glycerol 3-phosphate => Phosphate + H+ + 1,2-Diacyl-sn-glycerol dioctadecanoyl  (cytosol)

108. diacylglycerol kinase (n-C18:0), EC 2.7.1.107
   ATP + 1,2-Diacyl-sn-glycerol dioctadecanoyl => ADP + 1,2-dioctadecanoyl-sn-glycerol 3-phosphate  (cytosol)

109. b-ketoacyl synthetase (n-C18:1), EC 2.3.1.41
   15 NADPH + Acetyl-CoA + 22 H+ + 8 Malonyl-CoA => 7 H2O + 15 NADP + 9 CoA + 8 CO2 + octadecenoate  (cytosol)

110. fatty-acid-CoA ligase (octadecenoate transport via vectoral Co-A coupling), EC 6.2.1.3
   ATP + CoA + H+ + octadecenoate => PPi + AMP + Octadecenoyl-CoA  (cytosol)

111. b-ketoacyl synthetase (Iso-C16:1), EC 2.3.1.41
   11 NADPH + 16 H+ + 6 Malonyl-CoA + Isobutyryl-CoA <=> 5 H2O + 11 NADP + 7 CoA + 6 CO2 + Fatty acid (Iso-C16:1)  (cytosol)

112. fatty-acid--CoA ligase (Iso-C16:1), EC 6.2.1.3
   ATP + CoA + Fatty acid (Iso-C16:1) => PPi + AMP + Iso-C16:1 CoA  (cytosol)

113. b-ketoacyl synthetase (n-C16:1), EC 2.3.1.41
   13 NADPH + Acetyl-CoA + 19 H+ + 7 Malonyl-CoA => 6 H2O + 13 NADP + 8 CoA + 7 CO2 + hexadecenoate  (cytosol)

114. fatty-acid-CoA ligase (hexadecenoate transport via vectoral Co-A coupling), EC 6.2.1.3
   ATP + CoA + H+ + hexadecenoate => PPi + AMP + Hexadecenoyl-CoA  (cytosol)

115. b-ketoacyl synthetase (Iso-C17:1), EC 2.3.1.41
   11 NADPH + 16 H+ + 6 Malonyl-CoA + Isovaleryl-CoA <=> 5 H2O + 11 NADP + 7 CoA + 6 CO2 + Fatty acid (Iso-C17:1)  (cytosol)

116. fatty-acid--CoA ligase (Iso-C17:1), EC 6.2.1.3
   ATP + CoA + Fatty acid (Iso-C17:1) => PPi + AMP + Iso-C17:1 CoA  (cytosol)

117. D-glucose O-acetyltransferase, EC 2.3.1.79
   Acetyl-CoA + D-Glucose => CoA + 6-Acetyl-D-glucose  (cytosol)

118. Spermidine acetyltransferase (N8), EC 2.3.1.57
   Acetyl-CoA + Spermidine => CoA + H+ + N8-Acetylspermidine  (cytosol)

119. Spermidine acetyltransferase (spermine), EC 2.3.1.57
   2 Acetyl-CoA + Spermine => 2 CoA + 2 H+ + N1,N12-Diacetylspermine  (cytosol)

120. acetyl-CoA:phosphinothricin N-acetyltransferase, EC 2.3.1.183
   Acetyl-CoA + Phosphinothricin <=> CoA + N-Acetylphinothricin  (cytosol)

121. 10-Formyltetrahydrofolate:L-glutamate ligase (ADP-forming), EC 6.3.2.12, 6.3.2.17
   ATP + L-Glutamate + 10-Formyltetrahydrofolate => ADP + Phosphate + H+ + 10-Formyl-THF-L-glutamate  (cytosol)

122. 10-Formyltetrahydrofolyl L-glutamate:L-glutamate gamma-ligase, EC 6.3.2.17
   ATP + L-Glutamate + 10-Formyl-THF-L-glutamate => ADP + Phosphate + H+ + 10-Formyl-THF-polyglutamate  (cytosol)

123. 4-Hydroxy-L-glutamate:2-oxoglutarate aminotransferase, EC 2.6.1.23, 2.6.1.1
   2-Oxoglutarate + 4-Hydroxy-L-glutamate <=> L-Glutamate + 4-Hydroxy-2-oxoglutarate  (cytosol)

124. (5-Glutamyl)-peptide:amino-acid 5-glutamyltransferase, EC 2.3.2.2
   L-Glutamate + H+ + L-3-Cyanoalanine => H2O + CO2 + gamma-Glutamyl-3-aminopropiononitrile  (cytosol)

125. L-Glutamate:ferredoxin oxidoreductase (transaminating), EC 1.4.7.1
   2 L-Glutamate + Oxidizedferredoxin <=> 2-Oxoglutarate + L-Glutamine + 2 H+ + Reducedferredoxin  (cytosol)

126. Oxalosuccinate:NADP+ oxidoreductase (decarboxylating), EC 1.1.1.42
   NADPH + CO2 + 2-Oxoglutarate => NADP + 2 H+ + Oxalosuccinate  (cytosol)

127. 2-oxoglutarate synthase (rev), EC 1.2.7.3
   CO2 + H+ + Succinyl-CoA + Reducedferredoxin <=> CoA + 2-Oxoglutarate + Oxidizedferredoxin  (cytosol)

128. rxn11732, EC 1.1.1.95
   NADH + 2-Oxoglutarate + H+ => NAD + 2-Hydroxyglutarate  (cytosol)

129. Reduced ferredoxin:H+ oxidoreductase, EC 1.12.7.2
   2 Oxidizedferredoxin + H2 => 2 H+ + 2 Reducedferredoxin  (cytosol)

130. Hydrogen-sulfide:ferredoxin oxidoreductase, EC 1.8.7.1
   7 H+ + Sulfite + 3 Reducedferredoxin => 3 H2O + H2S + 3 Oxidizedferredoxin  (cytosol)

131. Ferredoxin:NADP+ oxidoreductase, EC 1.18.1.2
   NADP + H+ + Reducedferredoxin <=> NADPH + Oxidizedferredoxin  (cytosol)

132. 2-oxobutanoate:ferredoxin 2-oxidoreductase (CoA-propionylating), EC 1.2.7.1, 1.2.7.2
   CoA + 2-Oxobutyrate + Oxidizedferredoxin <=> CO2 + H+ + Propionyl-CoA + Reducedferredoxin  (cytosol)

133. 3-(indol-3-yl)pyruvate:ferredoxin oxidoreductase, EC 1.2.7.8
   CO2 + H+ + S-2-(Indol-3-yl)acetyl-CoA + Reducedferredoxin => CoA + Indolepyruvate + Oxidizedferredoxin  (cytosol)

134. Hydrogen-sulfide:ferredoxin oxidoreductase, EC 1.8.7.1
   3 H2O + Selenide + 6 Oxidizedferredoxin <=> 6 H+ + Selenite + 6 Reducedferredoxin  (cytosol)

135. AMP,sulfite:(acceptor) oxidoreductase, EC 1.8.99.2
   AMP + Cytochrome c3+ + Selenite => 2 H+ + Cytochrome c2+ + Adenylylselenate  (cytosol)

136. AMP,sulfite:(acceptor) oxidoreductase, EC 1.8.99.2
   2 Cytochrome c2+ + Adenylylselenate => AMP + 2 Cytochrome c3+ + Selenite  (cytosol)

137. Nitrite:(acceptor) oxidoreductase, EC 1.7.99.4
   2 H+ + 2 Cytochrome c2+ + Nitrate => H2O + Nitrite + 2 Cytochrome c3+  (cytosol)

138. ATP:adenylylsulfate 3'-phosphotransferase, EC 2.7.1.25
   ATP + Adenylylselenate <=> ADP + H+ + 3'-Phosphoadenylylselenate  (cytosol)

139. (5-Glutamyl)-peptide:amino-acid 5-glutamyltransferase, EC 2.3.2.2
   H2O + R-S-Glutathione <=> L-Glutamate + R-S-Alanylglycine  (cytosol)

140. Phosphoenolpyruvate:protein-L-histidine N-pros-phosphotransferase, EC 2.7.3.9
   Pyruvate + H+ + Protein N-pros-phosphohistidine => Phosphoenolpyruvate + Protein histidine  (cytosol)

141. UTP:pyruvate O2-phosphotransferase, EC 2.7.1.40
   UDP + Phosphoenolpyruvate => Pyruvate + UTP  (cytosol)

142. PDH2, EC 1.2.7.1
   CoA + Pyruvate + FMN + H+ => CO2 + Acetyl-CoA + FMNH2  (cytosol)

143. TMDSf, EC 2.1.1.45
   5-10-Methylenetetrahydrofolate + dUMP + FMNH2 <=> FMN + Tetrahydrofolate + dTMP  (cytosol)

144. 5,6,7,8-Tetrahydrofolate:NAD+ oxidoreductase, EC 1.5.1.3
   NAD + Tetrahydrofolate => NADH + 3 H+ + Folate  (cytosol)

145. 5,6,7,8-Tetrahydrofolate:NADP+ oxidoreductase, EC 1.5.1.3
   NADP + Tetrahydrofolate => NADPH + 3 H+ + Folate  (cytosol)

146. Hypothetical enzyme
   H2O + Pyruvate + Glyceraldehyde3-phosphate => Phosphate + CO2 + 1-Deoxy-D-xylulose  (cytosol)

147. thiazole synthesis from xylulose
   L-Tyrosine + L-Cysteine + 1-Deoxy-D-xylulose => H2O + CO2 + NH3 + Pyruvate + 2 H+ + 4-Methyl-5--2-hydroxyethyl-thiazole + 4-Hydroxy-benzylalcohol  (cytosol)

148. rxn90004, EC 2.7.1.40
   Pyruvate + dCTP <=> Phosphoenolpyruvate + dCDP  (cytosol)

149. ITP:pyruvate O2-phosphotransferase, EC 2.7.1.40
   Phosphoenolpyruvate + IDP => Pyruvate + ITP  (cytosol)

150. rxn90005, EC 2.7.1.40
   Pyruvate + TTP <=> Phosphoenolpyruvate + dTDP  (cytosol)

151. ITP:D-fructose-6-phosphate 1-phosphotransferase, EC 2.7.1.11
   ITP + D-fructose-6-phosphate => IDP + D-fructose-1,6-bisphosphate  (cytosol)

152. adentylate kinase (ITP), EC 2.7.4.3
   AMP + ITP <=> ADP + IDP  (cytosol)

153. ITP:Sedoheptulose 7-phosphate 1-phosphotransferase, EC 2.7.1.11
   ITP + Sedoheptulose7-phosphate => IDP + Sedoheptulose 1,7-bisphosphate  (cytosol)

154. 4-hydroxy-benzyl-alcohol dehydrogenase
   NAD + 4-Hydroxy-benzylalcohol <=> NADH + H+ + p-Hydroxybenzaldehyde  (cytosol)

155. UTP:D-fructose-6-phosphate 1-phosphotransferase, EC 2.7.1.11
   UTP + D-fructose-6-phosphate => UDP + D-fructose-1,6-bisphosphate  (cytosol)

156. UTP:Sedoheptulose 7-phosphate 1-phosphotransferase, EC 2.7.1.11
   UTP + Sedoheptulose7-phosphate => UDP + Sedoheptulose 1,7-bisphosphate  (cytosol)

157. UDP-N-acetylglucosamine diphosphorylase, EC 2.7.7.23
   UTP + N-Acetyl-D-glucosamine1-phosphate <=> PPi + UDP-N-acetyl-D-galactosamine  (cytosol)

158. UDP-N-acetyl-D-galactosamine pyrophosphohydrolase (periplasm), EC 3.6.1.45
   H2O + UDP-N-acetyl-D-galactosamine => UMP + N-Acetyl-D-galactosamine 1-phosphate  (cytosol)

159. UDPMurAc(oyl-L-Ala-D-gamma-Glu-L-Lys-D-Ala-D-Ala):undecaprenyl-, EC 2.7.8.13
   Undecaprenylphosphate + UDP-N-acetylmuramoyl-L-alanyl-D-glutamyl-L-lysyl-D-alanyl-D-alanine <=> UMP + N-acetylmuramoyl-L-alanyl-D-glutamyl-L-lysyl-D-alanyl-D-alanine-diphosphoundecaprenol  (cytosol)

160. UDP-N-acetylglucosamine-N-acetylmuramyl-(pentapeptide)pyrophosphoryl-undecaprenol N-acetylglucosamine transferase, EC 2.4.1.227
   UDP-N-acetylglucosamine + N-acetylmuramoyl-L-alanyl-D-glutamyl-L-lysyl-D-alanyl-D-alanine-diphosphoundecaprenol <=> UDP + Undecaprenyl-diphospho-N-acetylmuramoyl-(N-acetylglucosamine)-L-alanyl-D-glutamyl-L-lysyl-D-alanyl-D-alanine  (cytosol)

161. Undecaprenyl-diphospho-N-acetylmuramoyl-(N-acetylglucosamine)-, EC 6.3.1.2
   ATP + NH3 + Undecaprenyl-diphospho-N-acetylmuramoyl-(N-acetylglucosamine)-L-alanyl-D-glutamyl-L-lysyl-D-alanyl-D-alanine => ADP + Phosphate + H+ + Undecaprenyl-diphospho-N-acetylmuramoyl-(N-acetylglucosamine)-L-alanyl-D-glutaminyl-L-lysyl-D-alanyl-D-alanine  (cytosol)

162. (S)-2-Aceto-2-hydroxybutanoate pyruvate-lyase (carboxylating), EC 2.2.1.6
   2-Oxobutyrate + 2-Hydroxyethyl-ThPP => TPP + 2-Aceto-2-hydroxybutanoate  (cytosol)

163. D-xylulose-5-phosphate:thiamin diphosphate, EC 2.2.1.1, 2.2.1.3
   TPP + D-Xylulose5-phosphate <=> Glyceraldehyde3-phosphate + 2-(1,2-Dihydroxyethyl)-TPP  (cytosol)

164. D-Sedoheptulose-7-phosphate:thiamin diphosphate, EC 2.2.1.1
   TPP + Sedoheptulose7-phosphate <=> ribose-5-phosphate + 2-(1,2-Dihydroxyethyl)-TPP  (cytosol)

165. thiamin diphosphatase, extracellular, EC 3.1.3.2
   2 H2O + TPP => 2 Phosphate + 2 H+ + Thiamin  (cytosol)

166. CTP:Sedoheptulose 7-phosphate 1-phosphotransferase, EC 2.7.1.11
   CTP + Sedoheptulose7-phosphate => CDP + Sedoheptulose 1,7-bisphosphate  (cytosol)

167. CTP:N-acylneuraminate cytidylyltransferase, EC 2.7.7.43
   CTP + N-Acylneuraminate => PPi + CMP-N-acylneuraminate  (cytosol)

168. CDP-diacylglycerol synthetase (n-C12:0), EC 2.7.7.41
   CTP + 1,2-didodecanoyl-sn-glycerol 3-phosphate <=> PPi + CDP-1,2-didodecanoylglycerol  (cytosol)

169. Phosphatidylglycerol synthase (n-C12:0), EC 2.7.8.5
   Glycerol-3-phosphate + CDP-1,2-didodecanoylglycerol <=> CMP + Phosphatidylglycerophosphate didodecanoyl  (cytosol)

170. phosphatidylglycerol phosphate phosphatase (n-C14:0), EC 3.1.3.27
   H2O + Phosphatidylglycerophosphate didodecanoyl => Phosphate + H+ + Phosphatidylglycerol didodecanoyl  (cytosol)

171. Phosphatidylserine syntase (n-C12:0), EC 2.7.8.8
   L-Serine + CDP-1,2-didodecanoylglycerol => CMP + H+ + phosphatidylserine didodecanoyl  (cytosol)

172. Phosphatidylserine decarboxylase (n-C12:0), EC 4.1.1.65
   2 H+ + phosphatidylserine didodecanoyl <=> CO2 + phosphatidylethanolamine didodecanoyl  (cytosol)

173. CDP-diacylglycerol synthetase (n-C14:0), EC 2.7.7.41
   CTP + 1,2-ditetradecanoyl-sn-glycerol 3-phosphate <=> PPi + CDP-1,2-ditetradecanoylglycerol  (cytosol)

174. Phosphatidylglycerol synthase (n-C14:0), EC 2.7.8.5
   Glycerol-3-phosphate + CDP-1,2-ditetradecanoylglycerol <=> CMP + Phosphatidylglycerophosphate ditetradecanoyl  (cytosol)

175. phosphatidylglycerol phosphate phosphatase (n-C14:0), EC 3.1.3.27
   H2O + Phosphatidylglycerophosphate ditetradecanoyl => Phosphate + H+ + Phosphatidylglycerol ditetradecanoyl  (cytosol)

176. Phosphatidylserine syntase (n-C14:0), EC 2.7.8.8
   L-Serine + CDP-1,2-ditetradecanoylglycerol => CMP + H+ + phosphatidylserine ditetradecanoyl  (cytosol)

177. Phosphatidylserine decarboxylase (n-C14:0), EC 4.1.1.65
   2 H+ + phosphatidylserine ditetradecanoyl <=> CO2 + phosphatidylethanolamine ditetradecanoyl  (cytosol)

178. CDP-diacylglycerol synthetase (n-C14:1), EC 2.7.7.41
   CTP + 1,2-ditetradec-7-enoyl-sn-glycerol 3-phosphate <=> PPi + CDP-1,2-ditetradec-7-enoylglycerol  (cytosol)

179. Phosphatidylglycerol synthase (n-C14:1), EC 2.7.8.5
   Glycerol-3-phosphate + CDP-1,2-ditetradec-7-enoylglycerol <=> CMP + Phosphatidylglycerophosphate ditetradec-7-enoyl  (cytosol)

180. phosphatidylglycerol phosphate phosphatase (n-C14:1), EC 3.1.3.27
   H2O + Phosphatidylglycerophosphate ditetradec-7-enoyl => Phosphate + H+ + Phosphatidylglycerol ditetradec-7-enoyl  (cytosol)

181. Phosphatidylserine syntase (n-C14:1), EC 2.7.8.8
   L-Serine + CDP-1,2-ditetradec-7-enoylglycerol => CMP + H+ + phosphatidylserine ditetradec-7-enoyl  (cytosol)

182. Phosphatidylserine decarboxylase (n-C14:1), EC 4.1.1.65
   2 H+ + phosphatidylserine ditetradec-7-enoyl <=> CO2 + phosphatidylethanolamine ditetradec-7-enoyl  (cytosol)

183. CDP-diacylglycerol synthetase (n-C16:0), EC 2.7.7.41
   CTP + 1,2-dihexadecanoyl-sn-glycerol 3-phosphate <=> PPi + CDP-1,2-dihexadecanoylglycerol  (cytosol)

184. Phosphatidylglycerol synthase (n-C16:0), EC 2.7.8.5
   Glycerol-3-phosphate + CDP-1,2-dihexadecanoylglycerol => CMP + Phosphatidylglycerophosphate dihexadecanoyl  (cytosol)

185. phosphatidylglycerol phosphate phosphatase (n-C16:0), EC 3.1.3.27
   H2O + Phosphatidylglycerophosphate dihexadecanoyl => Phosphate + H+ + Phosphatidylglycerol dihexadecanoyl  (cytosol)

186. Phosphatidylserine syntase (n-C16:0), EC 2.7.8.8
   L-Serine + CDP-1,2-dihexadecanoylglycerol => CMP + H+ + phosphatidylserine dihexadecanoyl  (cytosol)

187. Phosphatidylserine decarboxylase (n-C16:0), EC 4.1.1.65
   2 H+ + phosphatidylserine dihexadecanoyl <=> CO2 + phosphatidylethanolamine dihexadecanoyl  (cytosol)

188. CDP-diacylglycerol synthetase (n-C16:1), EC 2.7.7.41
   CTP + 1,2-dihexadec-9-enoyl-sn-glycerol 3-phosphate <=> PPi + CDP-1,2-dihexadec-9-enoylglycerol  (cytosol)